recon (ImNotaGit/MTA): Fatty acid oxidation, peroxisome
Organism: Homo sapiens
19 reactions and 6 genes.

- Coenzyme A + H2O + Nicotinamide adenine dinucleotide + O2 + tetracosapentaenoyl coenzyme A, n-6 → Acetyl-CoA + docosa-4,7,10,13,16-pentaenoyl coenzyme A + Hydrogen peroxide + H+ + Nicotinamide adenine dinucleotide - reduced in the peroxisome. Beta oxidation of long chain fatty acid, encoded by (HSD17B4 and ACAA1 and ACOX1) or (ACOX1 and HSD17B4 and ACAA1) or (ACAA1 and ACOX1 and EHHADH) or (ACOX1 and ACAA1 and EHHADH).
- Coenzyme A + docosa-4,7,10,13,16-pentaenoyl coenzyme A + H2O + Nicotinamide adenine dinucleotide + O2 → Acetyl-CoA + Hydrogen peroxide + H+ + Nicotinamide adenine dinucleotide - reduced + timnodonyl coenzyme A in the peroxisome. Beta oxidation of long chain fatty acid, encoded by (ACOX1 and HSD17B4 and ACAA1) or (ACAA1 and ACOX1 and EHHADH) or (ACOX1 and ACAA1 and EHHADH) or (HSD17B4 and ACAA1 and ACOX1).
- Coenzyme A + H2O + Nicotinamide adenine dinucleotide + timnodonyl coenzyme A → Acetyl-CoA + H+ + Nicotinamide adenine dinucleotide - reduced + stearidonyl coenzyme A in the peroxisome. Beta oxidation of long chain fatty acid, encoded by (ACAA1 and ACOX1 and EHHADH) or (ACOX1 and HSD17B4 and ACAA1) or (ACOX1 and ACAA1 and EHHADH) or (HSD17B4 and ACAA1 and ACOX1).
- 5 Coenzyme A + 5 H2O + 5 Nicotinamide adenine dinucleotide + O2 + stearidonyl coenzyme A → 5 Acetyl-CoA + Hydrogen peroxide + 5 H+ + 5 Nicotinamide adenine dinucleotide - reduced + Octanoyl-CoA (n-C8:0CoA) in the peroxisome. Beta oxidation of long chain fatty acid, encoded by (ACOX1 and HSD17B4 and ACAA1) or (ACAA1 and ACOX1 and EHHADH) or (ACOX1 and ACAA1 and EHHADH) or (HSD17B4 and ACAA1 and ACOX1).
- 2 Coenzyme A + docosa-4,7,10,13,16-pentaenoyl coenzyme A + 2 H2O + 2 Nicotinamide adenine dinucleotide → 2 Acetyl-CoA + 2 H+ + gamma-linolenoyl-CoA + 2 Nicotinamide adenine dinucleotide - reduced in the peroxisome. Beta oxidation of long chain fatty acid, encoded by (HSD17B4 and ACAA1 and ACOX1) or (ACOX1 and ACAA1 and EHHADH) or (ACOX1 and HSD17B4 and ACAA1) or (ACAA1 and ACOX1 and EHHADH).
- 5 Coenzyme A + 5 H2O + gamma-linolenoyl-CoA + 5 Nicotinamide adenine dinucleotide + 2 O2 → 5 Acetyl-CoA + 2 Hydrogen peroxide + 5 H+ + 5 Nicotinamide adenine dinucleotide - reduced + Octanoyl-CoA (n-C8:0CoA) in the peroxisome. Beta oxidation of long chain fatty acid, encoded by (HSD17B4 and ACAA1 and ACOX1) or (ACAA1 and ACOX1 and EHHADH) or (ACOX1 and HSD17B4 and ACAA1) or (ACOX1 and ACAA1 and EHHADH).
- 3 Coenzyme A + 3 H2O + 3 Nicotinamide adenine dinucleotide + 2 O2 + pristanoyl coa → Acetyl-CoA + 4,8 dimethylnonanoyl-CoA + 2 Hydrogen peroxide + 3 H+ + 3 Nicotinamide adenine dinucleotide - reduced + 2 Propanoyl-CoA in the peroxisome. peroxisomal lumped long chain fatty acid oxidation, encoded by HSD17B4 and ACOX3 and ACAA1 and EHHADH.
- 2-Oxoglutarate + O2 + phytanyl coa → CO2 + 2-Hydroxyphytanoyl-CoA + Succinate in the peroxisome. Phytanoyl-CoA dioxygenase, peroxisomal (EC 1.14.11.18), encoded by PHYH.
- Coenzyme A + H2O + Nicotinamide adenine dinucleotide + O2 + tetracosatetraenoyl coenzyme A → Acetyl-CoA + adrenyl coenzyme A + Hydrogen peroxide + H+ + Nicotinamide adenine dinucleotide - reduced in the peroxisome. Beta oxidation of long chain fatty acid, encoded by (ACOX1 and HSD17B4 and ACAA1) or (ACOX1 and ACAA1 and EHHADH) or (ACAA1 and ACOX1 and EHHADH) or (HSD17B4 and ACAA1 and ACOX1).
- adrenyl coenzyme A + Coenzyme A + H2O + Nicotinamide adenine dinucleotide + O2 → Acetyl-CoA + C20:4-CoA + Hydrogen peroxide + H+ + Nicotinamide adenine dinucleotide - reduced in the peroxisome. Beta oxidation of long chain fatty acid, encoded by (HSD17B4 and ACAA1 and ACOX1) or (ACOX1 and ACAA1 and EHHADH) or (ACAA1 and ACOX1 and EHHADH) or (ACOX1 and HSD17B4 and ACAA1).
- 3 Coenzyme A + 3 H2O + 3 Nicotinamide adenine dinucleotide + nervonyl coenzyme A + 3 O2 → 3 Acetyl-CoA + 3 Hydrogen peroxide + 3 H+ + 3 Nicotinamide adenine dinucleotide - reduced + Octadecenoyl-CoA (n-C18:1CoA) in the peroxisome. Beta oxidation of long chain fatty acid, encoded by (HSD17B4 and ACAA1 and ACOX1) or (ACOX1 and ACAA1 and EHHADH) or (ACOX1 and HSD17B4 and ACAA1) or (ACAA1 and ACOX1 and EHHADH).
- Coenzyme A + H2O + Hexacosanoyl-CoA (n-C26:0CoA) + Nicotinamide adenine dinucleotide + O2 → Acetyl-CoA + Hydrogen peroxide + H+ + lignocericyl coenzyme A + Nicotinamide adenine dinucleotide - reduced in the peroxisome. Beta oxidation of long chain fatty acid, encoded by (HSD17B4 and ACAA1 and ACOX1) or (ACOX1 and ACAA1 and EHHADH) or (ACOX1 and HSD17B4 and ACAA1) or (ACAA1 and ACOX1 and EHHADH).
- 2 Coenzyme A + 2 H2O + lignocericyl coenzyme A + 2 Nicotinamide adenine dinucleotide + 2 O2 → 2 Acetyl-CoA + arachidyl coenzyme A + 2 Hydrogen peroxide + 2 H+ + 2 Nicotinamide adenine dinucleotide - reduced in the peroxisome. Beta oxidation of long chain fatty acid, encoded by (ACOX1 and HSD17B4 and ACAA1) or (ACAA1 and ACOX1 and EHHADH) or (ACOX1 and ACAA1 and EHHADH) or (HSD17B4 and ACAA1 and ACOX1).
- arachidyl coenzyme A + Coenzyme A + H2O + Nicotinamide adenine dinucleotide + O2 → Acetyl-CoA + Hydrogen peroxide + H+ + Nicotinamide adenine dinucleotide - reduced + Stearoyl-CoA (n-C18:0CoA) in the peroxisome. Beta oxidation of long chain fatty acid, encoded by (HSD17B4 and ACAA1 and ACOX1) or (ACOX1 and ACAA1 and EHHADH) or (ACOX1 and HSD17B4 and ACAA1) or (ACAA1 and ACOX1 and EHHADH).
- Coenzyme A + H2O + Nicotinamide adenine dinucleotide + O2 + Stearoyl-CoA (n-C18:0CoA) → Acetyl-CoA + Hydrogen peroxide + H+ + Nicotinamide adenine dinucleotide - reduced + Palmitoyl-CoA (n-C16:0CoA) in the peroxisome. Beta oxidation of long chain fatty acid, encoded by (ACOX1 and HSD17B4 and ACAA1) or (ACOX1 and ACAA1 and EHHADH) or (ACAA1 and ACOX1 and EHHADH) or (HSD17B4 and ACAA1 and ACOX1).
- 4 Coenzyme A + 4 H2O + 4 Nicotinamide adenine dinucleotide + 4 O2 + Palmitoyl-CoA (n-C16:0CoA) → 4 Acetyl-CoA + 4 Hydrogen peroxide + 4 H+ + 4 Nicotinamide adenine dinucleotide - reduced + Octanoyl-CoA (n-C8:0CoA) in the peroxisome. Beta oxidation of long chain fatty acid, encoded by (ACOX1 and HSD17B4 and ACAA1) or (ACOX1 and ACAA1 and EHHADH) or (ACAA1 and ACOX1 and EHHADH) or (HSD17B4 and ACAA1 and ACOX1).
- Coenzyme A + H2O + Nicotinamide adenine dinucleotide + O2 + tetracosahexaenoyl coenzyme A → Acetyl-CoA + cervonyl coenzyme A + Hydrogen peroxide + H+ + Nicotinamide adenine dinucleotide - reduced in the peroxisome. Beta oxidation of long chain fatty acid, encoded by (HSD17B4 and ACAA1 and ACOX1) or (ACOX1 and HSD17B4 and ACAA1) or (ACAA1 and ACOX1 and EHHADH) or (ACOX1 and ACAA1 and EHHADH).
- cervonyl coenzyme A + Coenzyme A + H2O + Nicotinamide adenine dinucleotide → Acetyl-CoA + H+ + Nicotinamide adenine dinucleotide - reduced + timnodonyl coenzyme A in the peroxisome. Beta oxidation of long chain fatty acid, encoded by (HSD17B4 and ACAA1 and ACOX1) or (ACOX1 and HSD17B4 and ACAA1) or (ACAA1 and ACOX1 and EHHADH) or (ACOX1 and ACAA1 and EHHADH).
- Coenzyme A + H2O + Nicotinamide adenine dinucleotide + O2 + tetracosapentaenoyl coenzyme A, n-3 → Acetyl-CoA + clupanodonyl CoA + Hydrogen peroxide + H+ + Nicotinamide adenine dinucleotide - reduced in the peroxisome. Beta oxidation of long chain fatty acid, encoded by (HSD17B4 and ACAA1 and ACOX1) or (ACAA1 and ACOX1 and EHHADH) or (ACOX1 and ACAA1 and EHHADH) or (ACOX1 and HSD17B4 and ACAA1).